# Aminoacyl-tRNA biosynthesis - Bacillus sp. X1(2014)
KEGG pathway gst00970
Organism: Bacillus sp. X1(2014) (Prokaryotes > Bacteria > Bacilli > Bacillus)
Genes are placed on KEGG's reference pathway by orthology. The organism may not use every step.
Class: Genetic Information Processing > Translation

[Reactions]
- L-Tyrosine => L-Tyrosyl-tRNA(Tyr). ATP + L-Tyrosine + tRNA(Tyr) <=> AMP + Diphosphate + L-Tyrosyl-tRNA(Tyr) (R02918, EC 6.1.1.1). Catalysed by tyrosyl-tRNA synthetase: HW35_05895.
- L-Alanine => L-Alanyl-tRNA. ATP + L-Alanine + tRNA(Ala) <=> AMP + Diphosphate + L-Alanyl-tRNA (R03038, EC 6.1.1.7). Catalysed by alanyl-tRNA synthetase: alaS (HW35_04775), HW35_06855.
- L-Arginine => L-Arginyl-tRNA(Arg). ATP + L-Arginine + tRNA(Arg) <=> AMP + Diphosphate + L-Arginyl-tRNA(Arg) (R03646, EC 6.1.1.19). Catalysed by arginyl-tRNA synthetase: HW35_11340, argS (HW35_09310).
- L-Asparagine => L-Asparaginyl-tRNA(Asn). ATP + L-Asparagine + tRNA(Asn) <=> AMP + Diphosphate + L-Asparaginyl-tRNA(Asn) (R03648, EC 6.1.1.22). Catalysed by asparaginyl-tRNA synthetase: HW35_02230.
- L-Asparaginyl-tRNA(Asn) => L-Aspartyl-tRNA(Asn). L-Asparaginyl-tRNA(Asn) + L-Glutamate + Orthophosphate + ADP <=> L-Aspartyl-tRNA(Asn) + L-Glutamine + ATP + H2O (R04212, EC 6.3.5.6). Catalysed by aspartyl-tRNA(Asn)/glutamyl-tRNA(Gln) amidotransferase subunit A: gatA (HW35_11825); aspartyl-tRNA(Asn)/glutamyl-tRNA(Gln) amidotransferase subunit B: HW35_11830; aspartyl-tRNA(Asn)/glutamyl-tRNA(Gln) amidotransferase subunit C: HW35_11820.
- L-Cysteine => L-Cysteinyl-tRNA(Cys). ATP + L-Cysteine + tRNA(Cys) <=> AMP + Diphosphate + L-Cysteinyl-tRNA(Cys) (R03650, EC 6.1.1.16). Catalysed by cysteinyl-tRNA synthetase: HW35_10615.
- L-Glutamate => L-Glutamyl-tRNA(Gln). ATP + L-Glutamate + tRNA(Gln) <=> AMP + Diphosphate + L-Glutamyl-tRNA(Gln) (R03651, EC 6.1.1.24). Catalysed by nondiscriminating glutamyl-tRNA synthetase: HW35_10605.
- L-Glutamine => Glutaminyl-tRNA. ATP + L-Glutamine + tRNA(Gln) <=> AMP + Diphosphate + Glutaminyl-tRNA (R03652, EC 6.1.1.18). Catalysed by glutaminyl-tRNA synthetase: HW35_13530.
- Glutaminyl-tRNA => L-Glutamyl-tRNA(Gln). Glutaminyl-tRNA + L-Glutamate + Orthophosphate + ADP <=> L-Glutamyl-tRNA(Gln) + L-Glutamine + ATP + H2O (R03905, EC 6.3.5.7). Catalysed by aspartyl-tRNA(Asn)/glutamyl-tRNA(Gln) amidotransferase subunit A: gatA; aspartyl-tRNA(Asn)/glutamyl-tRNA(Gln) amidotransferase subunit B: HW35_11830; aspartyl-tRNA(Asn)/glutamyl-tRNA(Gln) amidotransferase subunit C: HW35_11820.
- Glycine => Glycyl-tRNA(Gly). ATP + Glycine + tRNA(Gly) <=> AMP + Diphosphate + Glycyl-tRNA(Gly) (R03654, EC 6.1.1.14). Catalysed by glycyl-tRNA synthetase: HW35_04450.
- L-Histidine => L-Histidyl-tRNA(His). ATP + L-Histidine + tRNA(His) <=> AMP + Diphosphate + L-Histidyl-tRNA(His) (R03655, EC 6.1.1.21). Catalysed by histidyl-tRNA synthetase: HW35_04880.
- L-Isoleucine => L-Isoleucyl-tRNA(Ile). ATP + L-Isoleucine + tRNA(Ile) <=> AMP + Diphosphate + L-Isoleucyl-tRNA(Ile) (R03656, EC 6.1.1.5). Catalysed by isoleucyl-tRNA synthetase: ileS (HW35_16435).
- L-Leucine => L-Leucyl-tRNA. ATP + L-Leucine + tRNA(Leu) <=> AMP + Diphosphate + L-Leucyl-tRNA (R03657, EC 6.1.1.4). Catalysed by leucyl-tRNA synthetase: HW35_06115.
- L-Lysine => L-Lysyl-tRNA. ATP + L-Lysine + tRNA(Lys) <=> AMP + Diphosphate + L-Lysyl-tRNA (R03658, EC 6.1.1.6). Catalysed by lysyl-tRNA synthetase, class II: HW35_10415.
- L-Methionine => L-Methionyl-tRNA. ATP + L-Methionine + tRNA(Met) <=> AMP + Diphosphate + L-Methionyl-tRNA (R03659, EC 6.1.1.10). Catalysed by methionyl-tRNA synthetase: HW35_10195.
- L-Methionyl-tRNA + 10-Formyltetrahydrofolate <=> Tetrahydrofolate + N-Formylmethionyl-tRNA (R03940, EC 2.1.2.9). Catalysed by methionyl-tRNA formyltransferase: HW35_16555.
- L-Phenylalanine => L-Phenylalanyl-tRNA(Phe). ATP + L-Phenylalanine + tRNA(Phe) <=> AMP + Diphosphate + L-Phenylalanyl-tRNA(Phe) (R03660, EC 6.1.1.20). Catalysed by phenylalanyl-tRNA synthetase alpha chain: pheS (HW35_05530); phenylalanyl-tRNA synthetase beta chain: HW35_05525.
- L-Proline => L-Prolyl-tRNA(Pro). ATP + L-Proline + tRNA(Pro) <=> AMP + Diphosphate + L-Prolyl-tRNA(Pro) (R03661, EC 6.1.1.15). Catalysed by prolyl-tRNA synthetase: HW35_17645.
- L-Serine => L-Seryl-tRNA(Ser). ATP + L-Serine + tRNA(Ser) <=> AMP + Diphosphate + L-Seryl-tRNA(Ser) (R03662, EC 6.1.1.11). Catalysed by seryl-tRNA synthetase: HW35_10060.
- L-Threonine => L-Threonyl-tRNA(Thr). ATP + L-Threonine + tRNA(Thr) <=> AMP + Diphosphate + L-Threonyl-tRNA(Thr) (R03663, EC 6.1.1.3). Catalysed by threonyl-tRNA synthetase: HW35_05575.
- L-Tryptophan => L-Tryptophanyl-tRNA(Trp). ATP + L-Tryptophan + tRNA(Trp) <=> AMP + Diphosphate + L-Tryptophanyl-tRNA(Trp) (R03664, EC 6.1.1.2). Catalysed by tryptophanyl-tRNA synthetase: HW35_15295.
- L-Valine => L-Valyl-tRNA(Val). ATP + L-Valine + tRNA(Val) <=> AMP + Diphosphate + L-Valyl-tRNA(Val) (R03665, EC 6.1.1.9). Catalysed by valyl-tRNA synthetase: valS (HW35_05180).
- L-Aspartate => L-Aspartyl-tRNA(Asp). tRNA(Asp) + L-Aspartate + ATP <=> L-Aspartyl-tRNA(Asp) + Diphosphate + AMP (R05577, EC 6.1.1.12). Catalysed by aspartyl-tRNA synthetase: aspS (HW35_04875).
- L-Glutamate => L-Glutamyl-tRNA(Glu). tRNA(Glu) + L-Glutamate + ATP <=> L-Glutamyl-tRNA(Glu) + Diphosphate + AMP (R05578, EC 6.1.1.24). Catalysed by nondiscriminating glutamyl-tRNA synthetase: HW35_10605.
- L-Serine => L-Seryl-tRNA(Sec). ATP + L-Serine + tRNA(Sec) <=> AMP + Diphosphate + L-Seryl-tRNA(Sec) (R08218, EC 6.1.1.11). Catalysed by seryl-tRNA synthetase: HW35_10060.
- L-Seryl-tRNA(Sec) => L-Selenocysteinyl-tRNA(Sec). L-Seryl-tRNA(Sec) + Selenophosphoric acid <=> L-Selenocysteinyl-tRNA(Sec) + Orthophosphate (R08219, EC 2.9.1.1). Catalysed by L-seryl-tRNA(Ser) seleniumtransferase: HW35_00940.

[Other genes on the map]
- HW35_02055: tRNA-Ala [K14218]
- HW35_10545: tRNA-Ala [K14218]
- HW35_10015: tRNA-Ala [K14218]
- HW35_11055: tRNA-Ala [K14218]
- HW35_10125: tRNA-Ala [K14218]
- HW35_06495: tRNA-Ala [K14218]
- HW35_10485: tRNA-Ala [K14218]
- HW35_06560: tRNA-Ala [K14218]
- HW35_08320: tRNA-Arg [K14219]
- HW35_11495: tRNA-Arg [K14219]
- HW35_10535: tRNA-Arg [K14219]
- HW35_10475: tRNA-Arg [K14219]
- HW35_06505: tRNA-Arg [K14219]
- HW35_07570: tRNA-Arg [K14219]
- HW35_05335: tRNA-Arg [K14219]
- HW35_17110: tRNA-Arg [K14219]
- HW35_06445: tRNA-Asn [K14220]
- HW35_11460: tRNA-Asn [K14220]
- HW35_11010: tRNA-Asn [K14220]
- HW35_14350: tRNA-Asn [K14220]
- HW35_08270: tRNA-Asn [K14220]
- HW35_06470: tRNA-Asp [K14221]
- HW35_14375: tRNA-Asp [K14221]
- HW35_11475: tRNA-Asp [K14221]
- HW35_11530: tRNA-Asp [K14221]
- HW35_09820: tRNA-Asp [K14221]
- HW35_08300: tRNA-Asp [K14221]
- HW35_14410: tRNA-Cys [K14222]
- HW35_08280: tRNA-Cys [K14222]
- HW35_08685: tRNA-Cys [K14222]
- HW35_08285: tRNA-Gln [K14223]
- HW35_11480: tRNA-Gln [K14223]
- HW35_14400: tRNA-Gln [K14223]
- HW35_11040: tRNA-Gln [K14223]
- HW35_06435: tRNA-Glu [K14224]
- HW35_14360: tRNA-Glu [K14224]
- HW35_11020: tRNA-Glu [K14224]
- HW35_11470: tRNA-Glu [K14224]
- HW35_08345: tRNA-Glu [K14224]
- HW35_09825: tRNA-Glu [K14224]
- HW35_08325: tRNA-Gly [K14225]
- HW35_14405: tRNA-Gly [K14225]
- HW35_11050: tRNA-Gly [K14225]
- HW35_10465: tRNA-Gly [K14225]
- HW35_10525: tRNA-Gly [K14225]
- HW35_06515: tRNA-Gly [K14225]
- HW35_02070: tRNA-Gly [K14225]
- HW35_02030: tRNA-Gly [K14225]
- HW35_14550: tRNA-Gly [K14225]
- HW35_06455: tRNA-Gly [K14225]
- HW35_11505: tRNA-Gly [K14225]
- HW35_06460: tRNA-His [K14226]
- HW35_08290: tRNA-His [K14226]
- HW35_14395: tRNA-His [K14226]
- HW35_06450: tRNA-Ile [K14227]
- HW35_10120: tRNA-Ile [K14227]
- HW35_10010: tRNA-Ile [K14227]
- HW35_08275: tRNA-Ile [K14227]
- HW35_02025: tRNA-Ile [K14227]
- HW35_02075: tRNA-Leu [K14228]
- HW35_10460: tRNA-Leu [K14228]
- HW35_10520: tRNA-Leu [K14228]
- HW35_11485: tRNA-Leu [K14228]
- HW35_06520: tRNA-Leu [K14228]
- HW35_02065: tRNA-Leu [K14228]
- HW35_10470: tRNA-Leu [K14228]
- HW35_10530: tRNA-Leu [K14228]
- HW35_06510: tRNA-Leu [K14228]
- HW35_14415: tRNA-Leu [K14228]
- HW35_11490: tRNA-Leu [K14228]
- HW35_06525: tRNA-Lys [K14229]
- HW35_10455: tRNA-Lys [K14229]
- HW35_10515: tRNA-Lys [K14229]
- HW35_08330: tRNA-Lys [K14229]
- HW35_09830: tRNA-Lys [K14229]
- HW35_11045: tRNA-Lys [K14229]
- HW35_06485: tRNA-Met [K14230]
- HW35_06475: tRNA-Met [K14230]
- HW35_14370: tRNA-Met [K14230]
- HW35_11525: tRNA-Met [K14230]
- HW35_02050: tRNA-Met [K14230]
- HW35_06490: tRNA-Met [K14230]
- HW35_08310: tRNA-Met [K14230]
- HW35_06465: tRNA-Phe [K14231]
- HW35_14380: tRNA-Phe [K14231]
- HW35_09815: tRNA-Phe [K14231]
- HW35_02060: tRNA-Pro [K14232]
- HW35_10540: tRNA-Pro [K14232]
- HW35_11500: tRNA-Pro [K14232]
- HW35_10480: tRNA-Pro [K14232]
- HW35_08315: tRNA-Pro [K14232]
- HW35_06500: tRNA-Pro [K14232]
- HW35_00830: tRNA-Pro [K14232]
- HW35_11465: tRNA-Ser [K14233]
- HW35_06440: tRNA-Ser [K14233]
- HW35_02045: tRNA-Ser [K14233]
- HW35_08305: tRNA-Ser [K14233]
- HW35_10065: tRNA-Ser [K14233]
- HW35_06480: tRNA-Ser [K14233]
- HW35_14355: tRNA-Ser [K14233]
- HW35_02080: tRNA-Thr [K14234]
- HW35_08335: tRNA-Thr [K14234]
- HW35_06530: tRNA-Thr [K14234]
- HW35_10450: tRNA-Thr [K14234]
- HW35_10510: tRNA-Thr [K14234]
- HW35_11030: tRNA-Thr [K14234]
- HW35_11015: tRNA-Thr [K14234]
- HW35_11925: tRNA-Thr [K14234]
- HW35_02035: tRNA-Trp [K14235]
- HW35_14390: tRNA-Trp [K14235]
- HW35_02040: tRNA-Tyr [K14236]
- HW35_14385: tRNA-Tyr [K14236]
- HW35_11035: tRNA-Tyr [K14236]
- HW35_08295: tRNA-Tyr [K14236]
- HW35_06535: tRNA-Val [K14237]
- HW35_11025: tRNA-Val [K14237]
- HW35_14365: tRNA-Val [K14237]
- HW35_08340: tRNA-Val [K14237]
- HW35_10505: tRNA-Val [K14237]
- HW35_10445: tRNA-Val [K14237]
- HW35_15485: tRNA-Val [K14237]
